Biotin metabolism in Streptomyces albus J1074
Subsystem of Path2Models BMID000000142451, a genome-scale metabolic model of Streptomyces albus J1074. It holds 13 reactions and 14 genes.
The model assigns no subsystems; reactions are grouped by the KEGG pathway of their KEGG reaction, so a group may be only a fragment of its pathway. Arrows are two-way because the pipeline did not curate directions.

1. Biotinyl-5'-AMP:apo-[carboxylase] ligase (AMP-forming), EC 6.3.4.10, 6.3.4.11, 6.3.4.15, 6.3.4.9
   H(+) + AMP + Holo-[carboxylase] ⇌ biotinyl-5'-AMP + Apo-[carboxylase]  (intracellular)
   Genes: XNR_4025

2. biotin:CoA ligase (AMP-forming), EC 6.2.1.11, 6.3.4.10, 6.3.4.11, 6.3.4.15, 6.3.4.9
   H(+) + ATP + biotin ⇌ diphosphate(3-) + biotinyl-5'-AMP  (intracellular)
   Genes: XNR_4025

3. dethiobiotin:sulfur sulfurtransferase, EC 2.8.1.6
   2 H(+) + dethiobiotin(1-) + 2 S-adenosyl-L-methionine + 2 e(-) + a sulfur acceptor ⇌ biotin + 2 5'-deoxyadenosine + 2 L-methionine zwitterion  (intracellular)
   Genes: XNR_5560

4. 7,8-Diaminononanoate:carbon-dioxide cyclo-ligase, EC 6.3.3.3
   3 H(+) + dethiobiotin(1-) + ADP + phosphate ⇌ 7,8-diaminononanoate cation + CO(2) + ATP  (intracellular)
   Genes: XNR_5558

5. 6-Carboxyhexanoyl-CoA:L-alanine C-carboxyhexanoyltransferase (decarboxylating), EC 2.3.1.47
   H(+) + L-alanine zwitterion + pimeloyl-CoA(5-) ⇌ 8-amino-7-oxononanoic acid zwitterion + CoA + CO(2)  (intracellular)
   Genes: XNR_5561

6. S-Adenosyl-L-methionine:8-amino-7-oxononanoate aminotransferase, EC 2.6.1.62
   8-amino-7-oxononanoic acid zwitterion + S-adenosyl-L-methionine ⇌ 7,8-diaminononanoate cation + S-adenosyl-4-methylthio-2-oxobutanoate  (intracellular)
   Genes: XNR_5559

7. RXN-11484.c, EC 2.3.1.47
   8-amino-7-oxononanoic acid zwitterion + CO(2) + holo-[acyl-carrier protein] ⇌ Pimelyl-[acyl-carrier protein] + L-alanine zwitterion  (intracellular)
   Genes: XNR_5561

8. glutaryl-[acp]-methyl-ester:malonyl-[acyl-carrier protein] C-acyltransferase (decarboxylating), EC 2.3.1.179, 2.3.1.41
   CO(2) + holo-[acyl-carrier protein] + 3-Ketopimeloyl-[acp] methyl ester ⇌ carboxyacetyl-[acyl-carrier protein] + Glutaryl-[acp] methyl ester  (intracellular)
   Genes: XNR_4509

9. glutaryl-[acp]-methyl-ester:NADP+ oxidoreductase, EC 1.3.1.10
   H(+) + NADPH + Enoylglutaryl-[acp] methyl ester ⇌ NADP(+) + Glutaryl-[acp] methyl ester  (intracellular)
   Genes: XNR_5008

10. 3-hydroxyglutaryl-[acp]-methyl-ester:NADP+ oxidoreductase, EC 1.1.1.100
   H(+) + NADPH + 3-Ketoglutaryl-[acp] methyl ester ⇌ NADP(+) + 3-Hydroxyglutaryl-[acp] methyl ester  (intracellular)
   Genes: XNR_0913 or XNR_3581 or XNR_4461 or XNR_4989 or XNR_5007 or XNR_5492 or XNR_5537

11. 3-hydroxypimeloyl-[acp]-methyl-ester:NADP+ oxidoreductase, EC 1.1.1.100
   H(+) + NADPH + 3-Ketopimeloyl-[acp] methyl ester ⇌ NADP(+) + 3-Hydroxypimeloyl-[acp] methyl ester  (intracellular)
   Genes: XNR_0913 or XNR_3581 or XNR_4461 or XNR_4989 or XNR_5007 or XNR_5492 or XNR_5537

12. pimelyl-[acyl-carrier protein]-methyl-ester:NADP+ oxidoreductase, EC 1.3.1.10
   H(+) + NADPH + Enoylpimeloyl-[acp] methyl ester ⇌ Pimelyl-[acyl-carrier protein] methyl ester + NADP(+)  (intracellular)
   Genes: XNR_5008

13. malonyl-[acyl-carrier protein]-methyl-ester:malonyl-[acyl-carrier protein] C-acyltransferase, EC 2.3.1.179, 2.3.1.41
   CO(2) + holo-[acyl-carrier protein] + 3-Ketoglutaryl-[acp] methyl ester ⇌ carboxyacetyl-[acyl-carrier protein] + Malonyl-[acp] methyl ester  (intracellular)
   Genes: XNR_4509